One subsystem of lane821s003043_bin.1.s (franciscozorrilla/soil_auxo), a genome-scale metabolic model of an organism or community that the file does not name: 59 reactions and 46 genes.
The model file names no subsystems; reactions are grouped by the subsystem or pathway that their identifiers have in BiGG, VMH, KEGG or MetaCyc, so a group may be only a fragment of its pathway.

reaction | equation | compartment | EC | gene rule | PMID
Alcohol dehydrogenase (glycerol) | D-Glyceraldehyde + H+ + NADH <=> Glycerol + NAD+ | cytosol | 1.1.1.21, 1.1.1.72 | NODE_4_length_254064_cov_1076_679208_138 | -
Aldehyde dehydrogenase (phenylacetaldehyde, NAD) | H2O + NAD+ + Phenylacetaldehyde <=> 2 H+ + NADH + Phenylacetic acid | cytosol | 1.2.1.39, 1.2.1.5 | NODE_4_length_254064_cov_1076_679208_220 | -
Phenylacetate-CoA ligase | ATP + CoA + Phenylacetic acid => AMP + Phenylacetyl-CoA + Diphosphate | cytosol | 6.2.1.30 | NODE_10_length_99952_cov_1106_314703_47 | -
Aldehyde dehydrogenase (butanal, NAD) | Butanal + H2O + NAD+ => Butyrate (n-C4:0) + 2 H+ + NADH | cytosol | - | NODE_2_length_616176_cov_1010_765517_431 | -
Acetyl-CoA:butyrate-CoA transferase | Acetyl-CoA + Butyrate (n-C4:0) => Acetate + Butanoyl-CoA | cytosol | 2.8.3.8 | - | -
L-arabinose isomerase | L-Arabinose <=> L-Ribulose | cytosol | 5.3.1.4, 5.3.1.5 | NODE_3_length_430301_cov_1120_196463_28 | -
L-ribulokinase (L-ribulose) | ATP + L-Ribulose => ADP + H+ + L-Ribulose 5-phosphate | cytosol | 2.7.1.16 | NODE_3_length_430301_cov_1120_196463_29 | -
L-ribulose-phosphate 4-epimerase | L-Ribulose 5-phosphate <=> D-Xylulose 5-phosphate | cytosol | 5.1.3.4 | NODE_3_length_430301_cov_1120_196463_30 | -
3,5-cyclic-nucleotide phosphodiesterase | Cyclic diguanosine monophosphate + H2O => 5-Phosphoguanylyl(3->5)guanosine + H+ | cytosol | - | NODE_1_length_1164026_cov_983_242877_646 | -
Cytidine hydrolase | Cytidine + H2O => Cytosine + D-Ribose | cytosol | 3.2.2.3, 3.2.2.8 | NODE_7_length_162255_cov_1109_776283_79 | -
Ribokinase | ATP + D-Ribose => ADP + H+ + Alpha-D-Ribose 5-phosphate | cytosol | 2.7.1.15 | - | -
Diacetylchitobiose-6-phosphate hydrolase | Diacetylchitobiose-6-phosphate + H2O => N-Acetyl-D-glucosamine 6-phosphate + N-Acetyl-D-glucosamine | cytosol | - | - | -
Dihydroxyacetone phosphotransferase | Dihydroxyacetone + Phosphoenolpyruvate => Dihydroxyacetone phosphate + Pyruvate | cytosol | 2.7.1.121 | (NODE_2_length_616176_cov_1010_765517_40 and NODE_6_length_164943_cov_907_760132_76 and NODE_6_length_164943_cov_907_760132_77 and NODE_6_length_164943_cov_907_760132_78) or (NODE_2_length_616176_cov_1010_765517_39 and NODE_2_length_616176_cov_1010_765517_40 and NODE_6_length_164943_cov_907_760132_76 and NODE_6_length_164943_cov_907_760132_77 and NODE_6_length_164943_cov_907_760132_78) | -
Glycerol-3-phosphate dehydrogenase (NADP) | Glycerol 3-phosphate + NADP+ <=> Dihydroxyacetone phosphate + H+ + NADPH | cytosol | 1.1.1.94 | NODE_1_length_1164026_cov_983_242877_314 | -
Rhamnulose-1-phosphate aldolase | L-Rhamnulose 1-phosphate <=> Dihydroxyacetone phosphate + L-Lactaldehyde | cytosol | 4.1.2.19 | - | -
Lactaldehyde dehydrogenase | H2O + L-Lactaldehyde + NAD+ => 2 H+ + L-Lactate + NADH | cytosol | 1.2.1.22 | NODE_2_length_616176_cov_1010_765517_431 | -
Methylisocitrate lyase | Methylisocitrate <=> Pyruvate + Succinate | cytosol | 4.1.3.30 | NODE_1_length_1164026_cov_983_242877_995 | -
Propanoyl-CoA: succinate CoA-transferase | Propanoyl-CoA + Succinate => Propionate (n-C3:0) + Succinyl-CoA | cytosol | 2.8.3.1 | - | -
Propionate kinase | ADP + Propanoyl phosphate <=> ATP + Propionate (n-C3:0) | cytosol | 2.7.2.15 | NODE_1_length_1164026_cov_983_242877_805 | -
2,4-dihydroxyhept-2-ene-1,7-dioic acid aldolase | 2,4-Dihydroxyhept-2-enedioate => Pyruvate + Succinic semialdehyde | cytosol | 4.1.2.52 | NODE_2_length_616176_cov_1010_765517_106 | -
2,5-diketo-D-gluconate reductase | 2,5-diketo-D-gluconate + H+ + NADPH => 2-Dehydro-L-gulonate + NADP+ | cytosol | - | NODE_1_length_1164026_cov_983_242877_603 or NODE_5_length_165512_cov_1111_577496_141 | -
2-Dehydro-L-gulonate reductase to gluconate (NADH) | 2-Dehydro-L-gulonate + H+ + NADH => D-Gluconate + NAD+ | cytosol | - | - | -
Gluconokinase | ATP + D-Gluconate => 6-Phospho-D-gluconate + ADP + H+ | cytosol | 2.7.1.12 | NODE_4_length_254064_cov_1076_679208_97 | -
Deoxyribokinase | ATP + Deoxyribose => 2-Deoxy-D-ribose 5-phosphate + ADP + H+ | cytosol | 2.7.1.15 | - | -
Deoxyribose-phosphate aldolase | 2-Deoxy-D-ribose 5-phosphate => Acetaldehyde + Glyceraldehyde 3-phosphate | cytosol | 4.1.2.4 | NODE_2_length_616176_cov_1010_765517_430 | -
Aldehyde dehydrogenase (acetaldehyde, NAD) | Acetaldehyde + H2O + NAD+ => Acetate + 2 H+ + NADH | cytosol | 1.2.1.3, 1.2.1.5 | NODE_1_length_1164026_cov_983_242877_849 or NODE_2_length_616176_cov_1010_765517_431 | -
Phosphopentomutase 2 (deoxyribose) | 2-Deoxy-D-ribose 1-phosphate <=> 2-Deoxy-D-ribose 5-phosphate | cytosol | 5.4.2.7 | - | -
Beta-fructofuranosidase | H2O + Sucrose 6-phosphate => D-Fructose + D-Glucose 6-phosphate | cytosol | 3.2.1.26 | - | -
Hexokinase (D-fructose:ATP) | ATP + D-Fructose => ADP + D-Fructose 6-phosphate + H+ | cytosol | 2.7.1.1, 2.7.1.4 | NODE_1_length_1164026_cov_983_242877_710 or NODE_2_length_616176_cov_1010_765517_121 | -
Mannitol-1-phosphate 5-dehydrogenase | D-Mannitol 1-phosphate + NAD+ <=> D-Fructose 6-phosphate + H+ + NADH | cytosol | 1.1.1.17 | NODE_2_length_616176_cov_1010_765517_43 | -
Mannose-6-phosphate isomerase | D-Mannose 6-phosphate <=> D-Fructose 6-phosphate | cytosol | 5.3.1.8 | NODE_1_length_1164026_cov_983_242877_980 | -
Xylose isomerase | D-Glucose <=> D-Fructose | cytosol | 5.3.1.5 | NODE_1_length_1164026_cov_983_242877_833 | -
Phosphoglucomutase | D-Glucose 1-phosphate <=> D-Glucose 6-phosphate | cytosol | 5.4.2.2, 5.4.2.5, 5.4.2.8 | NODE_3_length_430301_cov_1120_196463_130 or NODE_6_length_164943_cov_907_760132_100 | -
Formyl-CoA Transferase | Formyl-CoA(4-) + Oxalate <=> Formate + Oxalyl-CoA | cytosol | 2.8.3.16 | NODE_1_length_1164026_cov_983_242877_968 | -
Fructose-1-phosphate kinase | ATP + D-Fructose 1-phosphate => ADP + D-Fructose 1,6-bisphosphate + H+ | cytosol | 2.7.1.56 | - | -
Glucosamine-6-phosphate deaminase | D-Glucosamine 6-phosphate + H2O => D-Fructose 6-phosphate + Ammonium | cytosol | 3.5.99.6 | NODE_1_length_1164026_cov_983_242877_709 | -
A-galactosidase (melibiose) | H2O + Melibiose => D-Galactose + D-Glucose | cytosol | 3.2.1.22 | NODE_3_length_430301_cov_1120_196463_162 or NODE_3_length_430301_cov_1120_196463_40 or NODE_7_length_162255_cov_1109_776283_51 | -
Galactokinase | ATP + D-Galactose <=> ADP + Alpha-D-Galactose 1-phosphate + H+ | cytosol | 2.7.1.6 | NODE_1_length_1164026_cov_983_242877_694 | -
Hexokinase (D-mannose:ATP) | ATP + D-Mannose => ADP + H+ + D-Mannose 6-phosphate | cytosol | 2.7.1.1, 2.7.1.7 | NODE_1_length_1164026_cov_983_242877_710 | -
Myo-Inositol:oxygen oxidoreductase | Myo-Inositol + O2 <=> D-Glucuronate + H2O + H+ | cytosol | 1.13.99.1 | - | -
B-galactosidase | H2O + Lactose => D-Galactose + D-Glucose | cytosol | 3.2.1.108, 3.2.1.23 | NODE_1_length_1164026_cov_983_242877_841 or NODE_3_length_430301_cov_1120_196463_171 or NODE_3_length_430301_cov_1120_196463_18 | -
B-galactosidase | H2O + Lactose => D-Galactose + D-Glucose | periplasm | 3.2.1.108, 3.2.1.23 | NODE_3_length_430301_cov_1120_196463_172 | -
2-oxopent-4-enoate hydratase | H2O + 2-Oxopent-4-enoate => 4-Hydroxy-2-oxopentanoate | cytosol | 4.2.1.80 | NODE_2_length_616176_cov_1010_765517_107 | -
4-hydroxy-2-oxopentanoate aldolase | 4-Hydroxy-2-oxopentanoate => Acetaldehyde + Pyruvate | cytosol | 4.1.2.n4, 4.1.3.39 | - | -
Propanediol dehydratase | (S)-Propane-1,2-diol => H2O + Propanal | cytosol | 4.2.1.28 | - | -
L-rhamnose isomerase | L-Rhamnose <=> L-Rhamnulose | cytosol | 5.3.1.14 | NODE_3_length_430301_cov_1120_196463_156 | -
Rhamnulokinase | ATP + L-Rhamnulose => ADP + H+ + L-Rhamnulose 1-phosphate | cytosol | 2.7.1.5 | NODE_3_length_430301_cov_1120_196463_158 | -
Sucrose hydrolyzing enzyme | H2O + Sucrose => D-Fructose + D-Glucose | cytosol | 2.4.1.10, 2.4.1.4, 2.4.1.9, 3.2.1.10, 3.2.1.20, 3.2.1.26, 3.2.1.48 | - | -
Alpha,alpha-trehalase | H2O + Trehalose => 2 D-Glucose | cytosol | 3.2.1.28 | - | -
UDPglucose 4-epimerase | UDPglucose <=> UDPgalactose | cytosol | 5.1.3.2 | NODE_2_length_616176_cov_1010_765517_221 or NODE_4_length_254064_cov_1076_679208_115 | -
Uridine hydrolase | H2O + Uridine => D-Ribose + Uracil | cytosol | 3.2.2.3 | NODE_7_length_162255_cov_1109_776283_79 | -
Xylose isomerase | D-Xylose <=> D-Xylulose | cytosol | 5.3.1.5 | NODE_1_length_1164026_cov_983_242877_833 | -
Xylulokinase | ATP + D-Xylulose => ADP + H+ + D-Xylulose 5-phosphate | cytosol | 2.7.1.17 | NODE_1_length_1164026_cov_983_242877_834 | -
Amylomaltase (maltohexaose) | Maltose + Maltohexaose => D-Glucose + Maltoheptaose | cytosol | 2.4.1.25 | - | -
Maltodextrin glucosidase (maltoheptaose) | H2O + Maltoheptaose => D-Glucose + Maltohexaose | cytosol | 3.2.1.20 | NODE_3_length_430301_cov_1120_196463_162 or NODE_3_length_430301_cov_1120_196463_40 | -
Maltodextrin glucosidase (maltohexaose) | H2O + Maltohexaose => D-Glucose + Maltopentaose | cytosol | 3.2.1.20 | NODE_3_length_430301_cov_1120_196463_162 or NODE_3_length_430301_cov_1120_196463_40 | -
Maltodextrin glucosidase (maltopentaose) | H2O + Maltopentaose => D-Glucose + Maltotetraose | cytosol | 3.2.1.20, 3.2.1.74 | NODE_3_length_430301_cov_1120_196463_162 or NODE_3_length_430301_cov_1120_196463_40 | -
Maltodextrin glucosidase (maltotetraose) | H2O + Maltotetraose => D-Glucose + Maltotriose | cytosol | - | NODE_3_length_430301_cov_1120_196463_162 or NODE_3_length_430301_cov_1120_196463_40 | -
Maltodextrin glucosidase (maltotriose) | H2O + Maltotriose => D-Glucose + Maltose | cytosol | 3.2.1.20 | NODE_3_length_430301_cov_1120_196463_162 or NODE_3_length_430301_cov_1120_196463_40 | -

Genes: NODE_4_length_254064_cov_1076_679208_138, NODE_4_length_254064_cov_1076_679208_220, NODE_1_length_1164026_cov_983_242877_849, NODE_2_length_616176_cov_1010_765517_431, NODE_3_length_430301_cov_1120_196463_28, NODE_1_length_1164026_cov_983_242877_646, NODE_7_length_162255_cov_1109_776283_79, NODE_2_length_616176_cov_1010_765517_40, NODE_6_length_164943_cov_907_760132_76, NODE_6_length_164943_cov_907_760132_77, NODE_6_length_164943_cov_907_760132_78, NODE_2_length_616176_cov_1010_765517_39, NODE_2_length_616176_cov_1010_765517_106, NODE_1_length_1164026_cov_983_242877_603, NODE_5_length_165512_cov_1111_577496_141, NODE_2_length_616176_cov_1010_765517_430, NODE_1_length_1164026_cov_983_242877_968, NODE_1_length_1164026_cov_983_242877_314, NODE_1_length_1164026_cov_983_242877_709, NODE_1_length_1164026_cov_983_242877_694, NODE_3_length_430301_cov_1120_196463_162, NODE_3_length_430301_cov_1120_196463_40, NODE_7_length_162255_cov_1109_776283_51, NODE_4_length_254064_cov_1076_679208_97, NODE_1_length_1164026_cov_983_242877_710, NODE_2_length_616176_cov_1010_765517_121, NODE_1_length_1164026_cov_983_242877_841, NODE_3_length_430301_cov_1120_196463_171, NODE_3_length_430301_cov_1120_196463_18, NODE_3_length_430301_cov_1120_196463_172, NODE_2_length_616176_cov_1010_765517_43, NODE_1_length_1164026_cov_983_242877_980, NODE_1_length_1164026_cov_983_242877_995, NODE_2_length_616176_cov_1010_765517_107, NODE_10_length_99952_cov_1106_314703_47, NODE_3_length_430301_cov_1120_196463_130, NODE_6_length_164943_cov_907_760132_100, NODE_1_length_1164026_cov_983_242877_805, NODE_3_length_430301_cov_1120_196463_29, NODE_3_length_430301_cov_1120_196463_30, NODE_3_length_430301_cov_1120_196463_156, NODE_3_length_430301_cov_1120_196463_158, NODE_2_length_616176_cov_1010_765517_221, NODE_4_length_254064_cov_1076_679208_115, NODE_1_length_1164026_cov_983_242877_833, NODE_1_length_1164026_cov_983_242877_834

Subsystem: Alternate Carbon Metabolism